Anthocyanin biosynthesis in Lacticaseibacillus casei
Subsystem of Lactobacillus casei strain W14 (Tjmoutinho/Lactobacillus), a genome-scale metabolic model of Lacticaseibacillus casei. It holds 6 reactions and 1 gene.
The model file names no subsystems; reactions are grouped by the subsystem or pathway that their identifiers have in BiGG, VMH, KEGG or MetaCyc, so a group may be only a fragment of its pathway.

1. hydroxycinnamoyl-CoA:anthocyanidin 3,5-diglucoside 5-O-glucoside-6'''-O-hydroxycinnamoyltransferase, EC 2.3.1.153
   4-Coumaroyl-CoA + Pelargonin <=> CoA + Pelargonidin 3-O-beta-D-glucoside 5-O-(6-coumaroyl-beta-D-glucoside)  (cytosol)
   Genes: 1582__SBML_DOTVSBML_DOT__peg_._1749

2. hydroxycinnamoyl-CoA:anthocyanidin 3,5-diglucoside 5-O-glucoside-6'''-O-hydroxycinnamoyltransferase, EC 2.3.1.153
   Caffeoyl-CoA + Cyanin <=> CoA + Cyanidin 3-glucoside 5-caffeoylglucoside  (cytosol)
   Genes: 1582__SBML_DOTVSBML_DOT__peg_._1749

3. hydroxycinnamoyl-CoA:anthocyanidin 3,5-diglucoside 5-O-glucoside-6'''-O-hydroxycinnamoyltransferase, EC 2.3.1.153
   Caffeoyl-CoA + Delphin <=> CoA + Delphinidin 3-glucoside 5-caffoyl-glucoside  (cytosol)
   Genes: 1582__SBML_DOTVSBML_DOT__peg_._1749

4. hydroxycinnamoyl-CoA:anthocyanidin 3,5-diglucoside 5-O-glucoside-6'''-O-hydroxycinnamoyltransferase, EC 2.3.1.153
   4-Coumaroyl-CoA + Delphin <=> CoA + Delphinidin 3-O-beta-D-glucoside 5-O-(6-coumaroyl-beta-D-glucoside)  (cytosol)
   Genes: 1582__SBML_DOTVSBML_DOT__peg_._1749

5. hydroxycinnamoyl-CoA:anthocyanidin 3,5-diglucoside 5-O-glucoside-6'''-O-hydroxycinnamoyltransferase, EC 2.3.1.153
   Caffeoyl-CoA + Pelargonin <=> CoA + Pelargonidin 3-glucoside 5-caffeoylglucoside  (cytosol)
   Genes: 1582__SBML_DOTVSBML_DOT__peg_._1749

6. hydroxycinnamoyl-CoA:anthocyanidin 3,5-diglucoside 5-O-glucoside-6'''-O-hydroxycinnamoyltransferase, EC 2.3.1.153
   4-Coumaroyl-CoA + Cyanin <=> CoA + Cyanidin 3-O-beta-D-glucoside 5-O-(6-coumaroyl-beta-D-glucoside)  (cytosol)
   Genes: 1582__SBML_DOTVSBML_DOT__peg_._1749